One subsystem of alpha_day_rs (Subasree514/Flux_Simulations), a genome-scale metabolic model of an organism or community that the file does not name: 12 reactions.

- GSH + Methylglyoxal → (R)-S-Lactoylglutathionate in the peroxisome. Glyoxylase,Peroxisomal (EC 4.4.1.5), no gene assigned.
- Methylglyoxal + GSH → (R)-S-Lactoylglutathionate in the vacuole. Glyoxylase,Vacuolar (EC 4.4.1.5), no gene assigned.
- GSH + Methylglyoxal → (R)-S-Lactoylglutathionate in the extracellular. Glyoxylase,Extracellular (EC 4.4.1.5), no gene assigned.
- GSH + Methylglyoxal → (R)-S-Lactoylglutathionate in the plastid. Glyoxylase,Chloroplastic (EC 4.4.1.5), no gene assigned.
- pCYS + Carbonate anion radical → H2CO3 + L-Cysteine radical in the cytoplasm. cys:co3_r, no gene assigned.
- L-Tyrosine + Carbonate anion radical → H2CO3 + Tyrosine radical in the cytoplasm. tyr:co3_r, no gene assigned.
- L-Methionine + Carbonate anion radical → H2CO3 + Methionine radical in the cytoplasm. met:co3_r, no gene assigned.
- Carbonate anion radical + L-Ascorbate → H2CO3 + Monodehydroascorbate in the cytoplasm. ascb:co3_r, no gene assigned.
- Carbonate anion radical + Guanine → H2CO3 + guanine radical in the cytoplasm. gua:co3_r, no gene assigned.
- NAD + Carbonate anion radical → H2CO3 + Nicotinamide Adenine Dinucleotide radical in the cytoplasm. nad_r formation, no gene assigned.
- NADP + Carbonate anion radical → H2CO3 + Nicotinamide Adenine Dinucleotide radical in the cytoplasm. nadp_r formation, no gene assigned.
- GSH + Methylglyoxal → (R)-S-Lactoylglutathionate in the cytoplasm. Glutathione oxidase,Cytoplasmic (EC 4.4.1.5), no gene assigned.

Subsystem: RCS